# RNA degradation - Streptomyces sp. SirexAA-E
KEGG pathway ssx03018
Organism: Streptomyces sp. SirexAA-E (Prokaryotes > Bacteria > Actinomycetota > Streptomyces)
Derived from the reference map by orthology, which does not show that the pathway is active here.
Only part of this genome's gene assignments is listed here.
Class: Genetic Information Processing > Folding, sorting and degradation

The correct processing, quality control and turnover of cellular RNA molecules are critical to many aspects in the expression of genetic information. In eukaryotes, two major pathways of mRNA decay exist and both pathways are initiated by poly(A) shortening of the mRNA. In the 5' to 3' pathway, this is followed by decapping which then permits the 5' to 3' exonucleolytic degradation of transcripts. In the 3' to 5' pathway, the exosome, a large multisubunit complex, plays a key role. The exosome exists in archaeal cells, too. In bacteria, endoribonuclease E, a key enzyme involved in RNA decay and processing, organizes a protein complex called degradosome. RNase E or R interacts with the phosphate-dependent exoribonuclease polynucleotide phosphorylase, DEAD-box helicases, and additional factors in the RNA-degrading complex.

[Genes]
* SACTE_3585: Polyphosphate kinase [K00937; EC 2.7.4.1]
* SACTE_4908: guanosine pentaphosphate synthetase I/polyribonucleotide nucleotidyltransferase [K00962; EC 2.7.7.8]
* SACTE_3325: polynucleotide adenylyltransferase/metal dependent phosphohydrolase [K00970; EC 2.7.7.19]
* SACTE_2556: enolase [K01689; EC 4.2.1.11]
* SACTE_3891: ATP-dependent DNA helicase RecQ [K03654; EC 5.6.2.4]
* SACTE_4983: ATP-dependent DNA helicase, RecQ family [K03654; EC 5.6.2.4]
* SACTE_3097: chaperone protein DnaK [K04043]
* SACTE_3716: chaperonin GroEL [K04077; EC 5.6.1.7]
* SACTE_4031: chaperonin GroEL [K04077; EC 5.6.1.7]
* SACTE_2013: ribonuclease, Rne/Rng family [K08300; EC 3.1.26.12]
* SACTE_0442: protein of unknown function DUF344 [K22468; EC 2.7.4.34]
